partial TCA cycle (obligate autotrophs) in an organism or community that the file does not name
Subsystem of BPE_RA9 (Devlin-Moyer/macaw), a genome-scale metabolic model of an organism or community that the file does not name. It holds 9 reactions and 12 genes.

- ATP + CoA + succinate <-> ADP + phosphate + succinyl-CoA in the system. succinyl-CoA synthetase;succinyl-CoA synthetase (ADP-forming);succinyl-CoA ligase;succinate-CoA ligase;Succinyl-CoA ligase (EC 6.2.1.5), encoded by BP2540 or BP2541.
- (S)-malate + NAD+ <-> NADH + oxaloacetate + H+ in the system. malate dehydrogenase;malate dehydrogenase (NAD);malate dehydrogenase (NAD-linked) (EC 1.1.1.37), encoded by BP2365.
- acetyl-CoA + oxaloacetate + H2O -> citrate + CoA + H+ in the system. citrate synthase; (EC 2.3.3.16, 2.3.3.1), encoded by BP2358.
- citrate <-> cis-aconitate + H2O in the system. aconitase;citrate hydro-lyase (cis-aconitate-forming);aconitate hydratase;citrate dehydratase;Cytoplasmic aconitate hydratase, encoded by BP2014 or BP2021 or BP2369.
- cis-aconitate + H2O <-> D-threo-isocitrate in the system. aconitate hydratase;D-threo-isocitrate hydro-lyase (cis-aconitate-forming);aconitase, encoded by BP2014 or BP2021.
- 2-oxoglutarate + L-aspartate <-> L-glutamate + oxaloacetate in the system. aspartate transaminase;aspartate aminotransferase (EC 2.6.1.1), encoded by BP1185.
- L-glutamate + NADP+ + H2O <-> 2-oxoglutarate + ammonium + NADPH + H+ in the system. glutamate dehydrogenase 2 (NADP-dependent);glutamate dehydrogenase 1 (NADP-dependent);glutamate dehydrogenase (NADP-dependent);L-glutamate:NADP+ oxidoreductase (deaminating) (EC 1.4.1.4), encoded by BP0368 or BP1857.
- hydrogencarbonate + phosphoenolpyruvate -> oxaloacetate + phosphate in the system. phosphoenolpyruvate carboxylase (EC 4.1.1.31), encoded by BP0215.
- (S)-malate <-> fumarate + H2O in the system. fumarase;fumarase B;fumarate hydratase;fumarase C;;fumarase A (EC 4.2.1.2), encoded by BP0248.